One subsystem of AGORA2 Escherichia coli KTE197, a genome-scale metabolic model of Escherichia coli KTE197, version 2.01: 29 reactions and 42 genes.

1. 5-dehydro-D-gluconate reductase, EC 1.1.1.69
   5-Dehydro-D-gluconate + proton + Nicotinamide adenine dinucleotide phosphate - reduced ⇌ D-gluconate + Nicotinamide adenine dinucleotide phosphate  (cytosol)
   Genes: A155_RS18980 or WP_000998695.1
   MetaNetX MNXR7181

2. gluconokinase, EC 2.7.1.12
   ATP + D-gluconate → 6-Phospho-D-gluconate + ADP + proton  (cytosol)
   Genes: (A155_RS01655 or A155_RS18970 or WP_000108330.1) or (WP_000108330.1 or A155_RS18970 or A155_RS01655)
   Rhea 19436; KEGG R01737; MetaNetX MNXR100390

3. 6-phosphogluconate dehydratase, EC 4.2.1.12
   6-Phospho-D-gluconate → 2-Dehydro-3-deoxy-D-gluconate 6-phosphate + Water  (cytosol)
   Genes: 1181743.3.2552_2.peg
   MetaNetX MNXR1874

4. 2-dehydro-3-deoxy-phosphogluconate aldolase, EC 4.1.2.14
   2-Dehydro-3-deoxy-D-gluconate 6-phosphate → Glyceraldehyde 3-phosphate + Pyruvate  (cytosol)

5. 2-Deoxy-D-ribose-5-phosphate acetaldehyde-lyase, EC 4.1.2.4
   2-deoxy-D-ribose 5-phosphate(2-) ⇌ Acetaldehyde + Glyceraldehyde 3-phosphate  (cytosol)
   Genes: A155_RS18370
   MetaNetX MNXR50871

6. Transaldolase, EC 2.2.1.2
   Glyceraldehyde 3-phosphate + Sedoheptulose 7-phosphate ⇌ D-Erythrose 4-phosphate + D-Fructose 6-phosphate  (cytosol)
   Genes: 1181743.3.3192_41.peg or 1181743.3.682_41.peg
   KEGG R01827; MetaNetX MNXR104715

7. Sedoheptulose 1,7-bisphosphate D-glyceraldehyde-3-phosphate-lyase, EC 4.1.2.13
   Sedoheptulose 1,7-bisphosphate ⇌ Dihydroxyacetone phosphate + D-Erythrose 4-phosphate  (cytosol)
   Genes: A155_RS04205 or A155_RS08040 or WP_000440781.1
   MetaNetX MNXR2186

8. Transketolase, EC 2.2.1.1
   D-Erythrose 4-phosphate + D-xylulose 5-phosphate(2-) ⇌ D-Fructose 6-phosphate + Glyceraldehyde 3-phosphate  (cytosol)
   Genes: 1181743.3.3193_42.peg or 1181743.3.3655_42.peg
   KEGG R01830; MetaNetX MNXR104869

9. D-xylulose-5-phosphate:thiamin diphosphate glycolaldehydetransferase
   proton + Thiamine diphosphate + D-xylulose 5-phosphate(2-) ⇌ alpha,beta-Dihydroxyethyl-ThDP + Glyceraldehyde 3-phosphate  (cytosol)
   Genes: WP_000006797.1

10. Transketolase, EC 2.2.1.1
   alpha-D-Ribose 5-phosphate + D-xylulose 5-phosphate(2-) ⇌ Glyceraldehyde 3-phosphate + Sedoheptulose 7-phosphate  (cytosol)
   Genes: 1181743.3.3193_42.peg or 1181743.3.3655_42.peg
   MetaNetX MNXR104868

11. ATPSedoheptulose 7-phosphate 1-phosphotransferase, EC 2.7.1.11
   ATP + Sedoheptulose 7-phosphate → ADP + proton + Sedoheptulose 1,7-bisphosphate  (cytosol)
   Genes: A155_RS20715
   MetaNetX MNXR4174

12. Phosphogluconate Dehydrogenase, EC 1.1.1.351, 1.1.1.44
   6-Phospho-D-gluconate + Nicotinamide adenine dinucleotide phosphate → Carbon dioxide + Nicotinamide adenine dinucleotide phosphate - reduced + D-ribulose 5-phosphate(2-)  (cytosol)
   Genes: 1181743.3.2758_18.peg
   Rhea 10119; KEGG R01528; MetaNetX MNXR100389

13. Ribulose 5-Phosphate 3-Epimerase, EC 5.1.3.1
   D-ribulose 5-phosphate(2-) ⇌ D-xylulose 5-phosphate(2-)  (cytosol)
   Genes: WP_000816280.1 or A155_RS01895
   KEGG R01529; MetaNetX MNXR104083

14. Ribose-5-Phosphate Isomerase, EC 5.3.1.6
   alpha-D-Ribose 5-phosphate ⇌ D-ribulose 5-phosphate(2-)  (cytosol)
   MetaNetX MNXR104084

15. Deoxyribokinase, EC 2.7.1.15
   ATP + 2-deoxy-D-ribose → 2-deoxy-D-ribose 5-phosphate(2-) + ADP + proton  (cytosol)
   Genes: WP_000621656.1 or A155_RS00020 or WP_001300603.1
   Rhea 30874; KEGG R02750; MetaNetX MNXR97781

16. 2-Deoxy-D-Ribose 1-Phosphate 1, 5-Phosphomutase Ec:5.4.2.7
   2-Deoxy-D-ribose 1-phosphate ⇌ 2-deoxy-D-ribose 5-phosphate(2-)  (cytosol)
   Genes: (WP_000090611.1 or WP_000816480.1 or A155_RS18360) or A155_RS19580
   MetaNetX MNXR4396

17. glucose 6-phosphate dehydrogenase
   D-Glucose 6-phosphate + Nicotinamide adenine dinucleotide phosphate → 6-phospho-D-glucono-1,5-lactone + proton + Nicotinamide adenine dinucleotide phosphate - reduced  (cytosol)
   Genes: A155_RS09370 or WP_000301727.1

18. 6-Phosphogluconolactonase, EC 3.1.1.31
   6-phospho-D-glucono-1,5-lactone + Water → 6-Phospho-D-gluconate + proton  (cytosol)
   Genes: 1181743.3.1450_32.peg
   Rhea 12559; KEGG R02035; MetaNetX MNXR102539

19. Glucose dehydrogenase (ubiquinone-8 as acceptor), periplasmatic
   D-glucose [periplasm] + Water [periplasm] + Ubiquinone-8 [cytosol] → D-gluconate [periplasm] + proton [periplasm] + Ubiquinol-8 [cytosol]

20. D-glucose:ubiquinone oxidoreductase
   D-glucose + Ubiquinone-8 → Gluconolactone + Ubiquinol-8  (cytosol)
   Genes: WP_001306211.1

21. ATP:Sedoheptulose 1-Phosphotransferase, EC 2.7.1.3
   Sedoheptulose + ATP ⇌ Sedoheptulose 1-phosphate + ADP + proton  (cytosol)
   Genes: A155_RS20440
   KEGG R03819

22. L-idonate 5-dehydrogenase, EC 1.1.1.264
   5-Dehydro-D-gluconate + proton + Nicotinamide adenine dinucleotide - reduced ⇌ L-Idonate + Nicotinamide adenine dinucleotide  (cytosol)
   Genes: (A155_RS18975 or WP_001197411.1) or (A155_RS18975 or WP_001197411.1)
   MetaNetX MNXR21918

23. L-indonate 5-dehydrogenase (NADP), EC 1.1.1.264
   5-Dehydro-D-gluconate + proton + Nicotinamide adenine dinucleotide phosphate - reduced → L-Idonate + Nicotinamide adenine dinucleotide phosphate  (cytosol)
   Genes: (WP_001197411.1 or A155_RS18975) or (A155_RS18975 or WP_001197411.1)
   MetaNetX MNXR6719

24. Phosphopentomutase, EC 5.4.2.-, 5.4.2.2, 5.4.2.7
   alpha-D-Ribose 1-phosphate ⇌ alpha-D-Ribose 5-phosphate  (cytosol)
   Genes: (WP_000816480.1 or WP_000090611.1 or A155_RS18360) or (A155_RS11855 or WP_000775794.1) or A155_RS19580
   MetaNetX MNXR103115

25. Phosphoribosylpyrophosphate Synthetase, EC 2.7.6.1
   ATP + alpha-D-Ribose 5-phosphate ⇌ AMP + proton + 5-Phospho-alpha-D-ribose 1-diphosphate  (cytosol)
   Genes: A155_RS12395 or WP_001298109.1
   MetaNetX MNXR103215

26. Ribokinase, EC 2.7.1.15
   ATP + D-ribose → ADP + proton + alpha-D-Ribose 5-phosphate  (cytosol)
   Genes: WP_000621656.1 or WP_001300603.1 or A155_RS00020
   MetaNetX MNXR103431

27. D-Ribulokinase, EC 2.7.1.47
   ATP + D-ribulose → ADP + proton + D-ribulose 5-phosphate(2-)  (cytosol)
   Genes: (WP_000951856.1 or A155_RS17975) or (WP_001195564.1 or A155_RS08005)

28. L-ribulokinase (L-ribulose), EC 2.7.1.16
   ATP + L-Ribulose → ADP + proton + L-Ribulose 5-phosphate  (cytosol)
   Genes: A155_RS17975 or WP_000951856.1
   MetaNetX MNXR5448

29. Xylulokinase, EC 2.7.1.17
   ATP + D-xylulose → ADP + proton + D-xylulose 5-phosphate(2-)  (cytosol)
   Genes: A155_RS01035
   KEGG R01639; MetaNetX MNXR105255

Subsystem: Pentose phosphate pathway